One subsystem of Lactobacillus paracasei strain DmW_181 (Tjmoutinho/Lactobacillus), a genome-scale metabolic model of Lacticaseibacillus paracasei: 7 reactions and 10 genes.
The model file names no subsystems; reactions are grouped by the subsystem or pathway that their identifiers have in BiGG, VMH, KEGG or MetaCyc, so a group may be only a fragment of its pathway.

reaction | equation | compartment | EC | gene rule | PMID
glycine synthase | NAD + Glycine + Tetrahydrofolate ⇌ NADH + CO2 + NH3 + 5-10-Methylenetetrahydrofolate | cytosol | 1.4.4.2, 1.8.1.4, 2.1.2.10 | 1597__SBML_DOTpSBML_DOT__peg_._2407 | -
4-hydroxy-2-oxoglutarate glyoxylate-lyase (pyruvate-forming) | 4-Hydroxy-2-oxoglutarate ⇌ Pyruvate + Glyoxalate | cytosol | 4.1.3.16, 4.1.3.42 | ((1597__SBML_DOTpSBML_DOT__peg_._1647 or 1597__SBML_DOTpSBML_DOT__peg_._2103 or 1597__SBML_DOTpSBML_DOT__peg_._2104 or 1597__SBML_DOTpSBML_DOT__peg_._797) and (1597__SBML_DOTpSBML_DOT__peg_._1647 or 1597__SBML_DOTpSBML_DOT__peg_._797)) or (1597__SBML_DOTpSBML_DOT__peg_._1647 or 1597__SBML_DOTpSBML_DOT__peg_._797) | -
Glycolate:NADP+ oxidoreductase | NADP + Glycolate ⇌ NADPH + Glyoxalate + H+ | cytosol | 1.1.1.26, 1.1.1.79 | 1597__SBML_DOTpSBML_DOT__peg_._870 and 1597__SBML_DOTpSBML_DOT__peg_._870 | -
Glycolate:NAD+ oxidoreductase | NAD + Glycolate ⇌ NADH + Glyoxalate + H+ | cytosol | 1.1.1.26, 1.1.1.29, 1.1.99.14 | (1597__SBML_DOTpSBML_DOT__peg_._870 and 1597__SBML_DOTpSBML_DOT__peg_._870) or 1597__SBML_DOTpSBML_DOT__peg_._870 | -
2-Phosphoglycolate phosphohydrolase | H2O + 2-Phosphoglycolate → Phosphate + Glycolate | cytosol | 3.1.3.18 | 1597__SBML_DOTpSBML_DOT__peg_._1831 | -
hydroxypyruvate carboxy-lyase (glycolaldehyde-forming) | H+ + Hydroxypyruvate ⇌ CO2 + Glycolaldehyde | cytosol | 4.1.1.40 | 1597__SBML_DOTpSBML_DOT__peg_._3354 or 1597__SBML_DOTpSBML_DOT__peg_._3355 | -
glycolaldehyde:NAD+ oxidoreductase | H2O + NAD + Glycolaldehyde → NADH + 2 H+ + Glycolate | cytosol | 1.2.1.21 | 1597__SBML_DOTpSBML_DOT__peg_._140 | -

Genes: 1597__SBML_DOTpSBML_DOT__peg_._870, 1597__SBML_DOTpSBML_DOT__peg_._140, 1597__SBML_DOTpSBML_DOT__peg_._2407, 1597__SBML_DOTpSBML_DOT__peg_._1647, 1597__SBML_DOTpSBML_DOT__peg_._2103, 1597__SBML_DOTpSBML_DOT__peg_._2104, 1597__SBML_DOTpSBML_DOT__peg_._797, 1597__SBML_DOTpSBML_DOT__peg_._1831, 1597__SBML_DOTpSBML_DOT__peg_._3354, 1597__SBML_DOTpSBML_DOT__peg_._3355

Subsystem: Glyoxylate and dicarboxylate metabolism